SRR9206067.asm1 (Gibbons-Lab/2021_microbiome_course_data): Nitrogen metabolism
Organism: an organism or community that the file does not name
11 reactions and 9 genes.
The model file names no subsystems; reactions are grouped by the subsystem or pathway that their identifiers have in BiGG, VMH, KEGG or MetaCyc, so a group may be only a fragment of its pathway.

1. Agmatine deaminase, EC 3.5.3.12
   Agmatine + H2O => N-Carbamoylputrescine + Ammonium  (cytosol)
   Genes: k141_30_8

2. N-carbamoylputrescine amidohydrolase
   N-Carbamoylputrescine + 2 H2O + H+ => Bicarbonate + Ammonium + Putrescine  (cytosol)
   Genes: k141_30_7

3. Allantoinase, EC 3.5.2.5
   Allantoin + H2O => Allantoate + H+  (cytosol)
   Genes: k141_41_204

4. Glutamate dehydrogenase (NAD), EC 1.4.1.2, 1.4.1.3, 1.4.1.4
   L-Glutamate + H2O + NAD+ <=> 2-Oxoglutarate + 2 H+ + NADH + Ammonia  (cytosol)
   Genes: k141_54_159

5. Glycine cleavage system, cytosol, EC 1.4.4.2, 1.8.1.4, 2.1.2.10
   CO2 + 5,10-Methylenetetrahydrofolate + NADH + Ammonium => Glycine + NAD+ + 5,6,7,8-Tetrahydrofolate  (cytosol)
   Genes: k141_20_120

6. NADH:flavorubredoxin oxidoreductase, EC 1.7.1.14
   H+ + NADH + 2 Nitric oxide => H2O + Nitrous oxide + NAD+  (cytosol)
   Genes: k141_17_120

7. Nitrous oxide reductase (nadh), EC 1.7.99.6
   H+ + Nitrous oxide + NADH => H2O + Nitrogen + NAD+  (cytosol)
   Genes: k141_57_240

8. Nitrite Reductase (NADPH), EC 1.7.1.4
   5 H+ + 3 NADPH + Nitrite => 2 H2O + 3 NADP+ + Ammonium  (cytosol)
   Genes: k141_37_99

9. Nitrite Reductase (Ubiquinole-8, periplasm)
   2 H+ [periplasm] + Nitrite [periplasm] + 3 Ubiquinol-8 [cytosol] => 2 H2O [periplasm] + Ammonium [periplasm] + 3 Ubiquinone-8 [cytosol]
   Genes: k141_37_234

10. Nitrite Reductase (Menaquinole-8, periplasm)
   2 H+ [periplasm] + 3 Menaquinol 8 [cytosol] + Nitrite [periplasm] => 2 H2O [periplasm] + 3 Menaquinone 8 [cytosol] + Ammonium [periplasm]
   Genes: k141_37_234

11. Ureidoglycolate hydrolase, EC 3.5.1.116, 3.5.3.19
   H2O + 2 H+ + (-)-Ureidoglycolate => CO2 + Glyoxylate + 2 Ammonium  (cytosol)

Genes: k141_30_8, k141_41_204, k141_30_7, k141_54_159, k141_20_120, k141_57_240, k141_17_120, k141_37_99, k141_37_234